Cardiolipin Biosynthesis CL(i-12:0/a-25:0/i-17:0/i-24:0)[rac] (SMP0550978)

Organism: Bos taurus
Category: Metabolite Pathway / Metabolic
Propagated by homology from SMP0372012

Summary
Cardiolipin (CL) is an important component of the inner mitochondrial membrane where it constitutes about 20% of the total lipid composition. It is essential for the optimal function of numerous enzymes that are involved in mitochondrial energy metabolism (Wikipedia). Cardiolipin biosynthesis occurs mainly in the mitochondria, but there also exists an alternative synthesis route for CDP-diacylglycerol that takes place in the endoplasmic reticulum. This second route may supplement this pathway. All membrane-localized enzymes are coloured dark green in the image. First, dihydroxyacetone phosphate (or glycerone phosphate) from glycolysis is used by the cytosolic enzyme glycerol-3-phosphate dehydrogenase [NAD(+)] to synthesize sn-glycerol 3-phosphate. Second, the mitochondrial outer membrane enzyme glycerol-3-phosphate acyltransferase esterifies an acyl-group to the sn-1 position of sn-glycerol 3-phosphate to form 1-acyl-sn-glycerol 3-phosphate (lysophosphatidic acid or LPA). Third, the enzyme 1-acyl-sn-glycerol-3-phosphate acyltransferase converts LPA into phosphatidic acid (PA or 1,2-diacyl-sn-glycerol 3-phosphate) by esterifying an acyl-group to the sn-2 position of the glycerol backbone. PA is then transferred to the inner mitochondrial membrane to continue cardiolipin synthesis. Fourth, magnesium-dependent phosphatidate cytidylyltransferase catalyzes the conversion of PA into CDP-diacylglycerol. Fifth, CDP-diacylglycerol--glycerol-3-phosphate 3-phosphatidyltransferase synthesizes phosphatidylglycerophosphate (PGP). Sixth, phosphatidylglycerophosphatase and protein-tyrosine phosphatase dephosphorylates PGP to form phosphatidylglycerol (PG). Last, cardiolipin synthase catalyzes the synthesis of cardiolipin by transferring a phosphatidyl group from a second CDP-diacylglycerol to PG. It requires a divalent metal cation cofactor.

Proteins
Glycerol-3-phosphate dehydrogenase [NAD(+)], cytoplasmic (GPD1, Q5EA88); Glycerol-3-phosphate dehydrogenase [NAD(+)], cytoplasmic (GPD1, Q2HJE6); Phosphatidate cytidylyltransferase 2 (CDS2, A0JNC1); CDP-diacylglycerol--glycerol-3-phosphate 3-phosphatidyltransferase, mitochondrial (PGS1, Q2KJ28); Glycerol-3-phosphate acyltransferase; 1-Acyl-sn-glycerol-3-phosphate acyltransferase epsilon; Phosphatidylglycerophosphatase and protein-tyrosine phosphatase 1; Cardiolipin synthase

Genes in the diagram
GPAM, AGPAT4, PTPMT1, CRLS1

Metabolites
Anteisopentacosanoyl-CoA; CDP-DG(i-12:0/a-25:0); CDP-DG(i-17:0/i-24:0); Coenzyme A; Cytidine monophosphate; Cytidine triphosphate; Dihydroxyacetone phosphate; Glycerol 3-phosphate; Hydrogen Ion; Isododecanoyl-CoA; LysoPA(i-12:0/0:0); NAD; NADH; PA(i-12:0/a-25:0); PG(16:0/16:0); PGP(i-12:0/a-25:0); Phosphate; Pyrophosphate; Water

Reactions among these elements
1. Dihydroxyacetone phosphate + NADH => Glycerol 3-phosphate + NAD; enzyme: Glycerol-3-phosphate dehydrogenase [NAD(+)], cytoplasmic (GPD1)
2. Isododecanoyl-CoA + Glycerol 3-phosphate => Coenzyme A + LysoPA(i-12:0/0:0); enzyme: Glycerol-3-phosphate acyltransferase
3. LysoPA(i-12:0/0:0) + Anteisopentacosanoyl-CoA => PA(i-12:0/a-25:0) + Coenzyme A; enzyme: 1-Acyl-sn-glycerol-3-phosphate acyltransferase epsilon
4. Cytidine triphosphate + PA(i-12:0/a-25:0) => Pyrophosphate + CDP-DG(i-12:0/a-25:0); enzyme: Phosphatidate cytidylyltransferase 2
5. CDP-DG(i-12:0/a-25:0) + Glycerol 3-phosphate => PGP(i-12:0/a-25:0) + Cytidine monophosphate; enzyme: CDP-diacylglycerol--glycerol-3-phosphate 3-phosphatidyltransferase, mitochondrial

References
PMID 16305752, PMID 16276094, PMID 19393038